bin13.mdl (vicru93/Community-scale-metabolic-modelling-in-AD): genome-scale metabolic model of an organism or community that the file does not name
File bin13.mdl.xml in the GitHub repository vicru93/Community-scale-metabolic-modelling-in-AD.

The model has 885 reactions, 892 metabolites and 791 genes. Metabolites by compartment: cytosol 792, extracellular space 100.
The model file names no subsystems; reactions are grouped by the subsystem or pathway that their identifiers have in BiGG, VMH, KEGG or MetaCyc, so a group may be only a fragment of its pathway.

Subsystems (reactions, genes):
- Exchange and demand reactions: 102, 0
- Reactions with no subsystem: 92, 221
- Glycerophospholipid metabolism: 74, 12
- Transport: 56, 50
- Purine metabolism: 52, 55
- Pyrimidine metabolism: 48, 61
- Porphyrin and chlorophyll metabolism: 30, 31
- Fatty acid biosynthesis: 18, 8
- Galactose metabolism: 17, 20
- Glycine, serine and threonine metabolism: 17, 33
- Transport, Inner Membrane: 16, 22
- Cysteine and methionine metabolism: 14, 17
- Arginine and proline metabolism: 14, 27
- Histidine metabolism: 14, 7
- Terpenoid backbone biosynthesis: 14, 10
- Alanine, aspartate and glutamate metabolism: 13, 15
- Lipopolysaccharide biosynthesis: 12, 2
- Transport, extracellular: 11, 12
- Ubiquinone and other terpenoid-quinone biosynthesis: 11, 2
- Glycolysis / Gluconeogenesis: 10, 19
- Lysine biosynthesis: 10, 8
- Pentose phosphate pathway: 10, 13
- Phenylalanine, tyrosine and tryptophan biosynthesis: 9, 12
- Peptidoglycan biosynthesis: 8, 10
- Fatty acid elongation: 8, 1
- Nicotinate and nicotinamide metabolism: 8, 15
- Pantothenate and CoA biosynthesis: 8, 6
- Citrate cycle (TCA cycle): 7, 9
- One carbon pool by folate: 7, 10
- Amino sugar and nucleotide sugar metabolism: 7, 12
- Murein Recycling: 6, 16
- Cofactor and Prosthetic Group Biosynthesis: 6, 0
- Lysine degradation: 5, 7
- Starch and sucrose metabolism: 5, 8
- Inorganic Ion Transport and Metabolism: 5, 6
- Transport, Mitochondrial: 5, 5
- Valine, leucine and isoleucine biosynthesis: 5, 0
- Glyoxylate and dicarboxylate metabolism: 4, 7
- Methane metabolism: 4, 8
- Alternate Carbon Metabolism: 4, 10
- Fructose and mannose metabolism: 4, 10
- Valine, leucine and isoleucine degradation: 4, 3
- Pyruvate metabolism: 4, 6
- Butanoate metabolism: 4, 8
- Propanoate metabolism: 4, 8
- Cell Envelope Biosynthesis: 3, 2
- D-Glutamine and D-glutamate metabolism: 3, 6
- Glutathione metabolism: 3, 4
- Nitrogen metabolism: 3, 0
- superpathway of chorismate metabolism: 3, 0
- Amino Acid Metabolism: 2, 4
- Cysteine Metabolism: 2, 4
- Taurine and hypotaurine metabolism: 2, 4
- Transport, Nuclear: 2, 2
- Riboflavin metabolism: 2, 1
- Carbon fixation in photosynthetic organisms: 2, 4
- Lipoic acid metabolism: 2, 2
- Murein Biosynthesis: 2, 10
- C5-Branched dibasic acid metabolism: 2, 6
- Tryptophan metabolism: 2, 2
- Fatty acid activation: 2, 2
- D-Alanine metabolism: 2, 4
- Sulfur metabolism: 2, 1
- Thiamine metabolism: 2, 2
- long-chain fatty acid activation: 2, 2
- Nucleotide Salvage Pathway: 2, 2
- Folate biosynthesis: 2, 1
- Vitamin B6 metabolism: 2, 2
- Fatty Acid Metabolism: 2, 0
- Biosynthesis of siderophore group nonribosomal peptides: 1, 4
- Benzoate degradation: 1, 2
- Pentose and glucuronate interconversions: 1, 2
- (aminomethyl)phosphonate degradation: 1, 2
- Streptomycin biosynthesis: 1, 2
- Fatty Acid Degradation: 1, 1
- Selenoamino acid metabolism: 1, 2
- Cyanoamino acid metabolism: 1, 1
- Teichoic acid biosynthesis: 1, 4
- Peptidoglycan Metabolism: 1, 2
- Purine and Pyrimidine Biosynthesis: 1, 2
- fructoselysine and psicoselysine degradation: 1, 2
- rubber biosynthesis: 1, 2
- Tyrosine metabolism: 1, 2
- Citric Acid Cycle: 1, 10
- Methionine Metabolism: 1, 4
- vancomycin resistance I: 1, 2
- ophiobolin F biosynthesis: 1, 4
- Glycerolipid metabolism: 1, 2
- TCA cycle: 1, 2
- Nucleotide Metabolism: 1, 2
- 9-decynoate biosynthesis: 1, 2
- Cofactor and Prosthetic Group Metabolism: 1, 2
- sedoheptulose bisphosphate bypass: 1, 4
- Phenylalanine metabolism: 1, 2
- Sphingolipid metabolism: 1, 2
- biotin biosynthesis I: 1, 4
- pyruvate fermentation to acetate and lactate I: 1, 2
- S-methyl-5'-thioadenosine degradation III: 1, 1
- ATP biosynthesis: 1, 8
- methylerythritol phosphate pathway I: 1, 2
- UDP-N-acetyl-beta-L-fucosamine biosynthesis: 1, 2
- thioredoxin pathway: 1, 2
- thiazole biosynthesis I (facultative anaerobic bacteria): 1, 2
- glycogen degradation I: 1, 2
- thiazole component of thiamine diphosphate biosynthesis I: 1, 3
- aminopropanol phosphate biosynthesis II: 1, 0
- L-lysine degradation VII: 1, 0
- Transport, Outer Membrane Porin: 1, 0
- superpathway of (Kdo)2-lipid A biosynthesis: 1, 0
- Valine, leucine, and isoleucine metabolism: 1, 0
- L-lysine biosynthesis I: 1, 0
- Fatty acid oxidation: 1, 0
- Oxidative Phosphorylation: 1, 0
- Synthesis and degradation of ketone bodies: 1, 0
- Transport, Peroxisomal: 1, 0

Biomass reaction GramNegativeBiomass: 0.0121667 DNA + 0.544167 Protein + 0.191167 mRNA + 0.00160004 CoA + 0.00160004 ACP + 0.00160004 NAD + 0.00160004 NADP + 0.00160004 K+ + 0.00160004 Mg + 0.00160004 fe3 + 0.00160004 Ca2+ + 0.00160004 Cl- + 0.00160004 Co2+ + 0.00160004 Cu2+ + 0.00160004 FAD + 0.00160004 Fe2+ + 0.00160004 Mn2+ + 0.00160004 Sulfate + 0.00160004 Zn2+ + 0.00160004 Pyridoxal phosphate + 0.00160004 Riboflavin + 0.00160004 S-Adenosyl-L-methionine + 0.00160004 10-Formyltetrahydrofolate + 0.00160004 Tetrahydrofolate + 0.00160004 5-Methyltetrahydrofolate + 0.00160004 GSH + 0.00160004 Heme + 0.00160004 Siroheme + 0.00160004 Spermidine + 0.00160004 Putrescine + 0.00160004 TPP + 0.00160004 Ubiquinone-8 + 0.00160004 2-Demethylmenaquinone 8 + 0.00160004 Menaquinone 8 + 0.00160004 Calomide + 0.0248035 Stearoylcardiolipin (B. subtilis) + 0.0248035 Phosphatidylglycerol dioctadecanoyl + 0.0248035 phosphatidylethanolamine dioctadecanoyl + 0.0320793 Lauroyl-KDO2-lipid IV(A) + 0.0320793 Bactoprenyl diphosphate + 0.0320793 Peptidoglycan polymer (n subunits) + 40 ATP + 40 H2O => 0.00160004 apo-ACP + 39.9984 Phosphate + 0.00160004 Dimethylbenzimidazole + 0.00160004 Cobinamide + 0.0320793 Peptidoglycan polymer (n-1 subunits) + 40 ADP + 40 H+ + Biomass